One subsystem of CparvumIowaII (acalvarezy/Crypto_transcriptomics), a genome-scale metabolic model of an organism or community that the file does not name: 3 reactions.
The model file names no subsystems; reactions are grouped by the subsystem or pathway that their identifiers have in BiGG, VMH, KEGG or MetaCyc, so a group may be only a fragment of its pathway.

1. GMP reductase, EC 1.7.1.7
   GMP + 2 H+ + NADPH → IMP + NADP+ + Ammonium  (cytoplasm)

2. Adenylosuccinate synthase, EC 6.3.4.4
   L-Aspartate + GTP + IMP → N6-(1,2-Dicarboxyethyl)-AMP + GDP + 2 H+ + Phosphate  (cytoplasm)

3. Adenylsuccinate lyase, EC 4.3.2.2
   N6-(1,2-Dicarboxyethyl)-AMP → AMP + Fumarate  (cytoplasm)

Subsystem: Purine and Pyrimidine Biosynthesis